One subsystem of lane821s003038_bin.1.o (franciscozorrilla/soil_auxo), a genome-scale metabolic model of an organism or community that the file does not name: 5 reactions and 8 genes.
The model file names no subsystems; reactions are grouped by the subsystem or pathway that their identifiers have in BiGG, VMH, KEGG or MetaCyc, so a group may be only a fragment of its pathway.

1. Acyl-CoA dehydrogenase (butanoyl-CoA), EC 1.3.1.44, 1.3.1.9, 1.3.99.2
   Crotonoyl-CoA + H+ + Nicotinamide adenine dinucleotide - reduced -> Butanoyl-CoA + Nicotinamide adenine dinucleotide  (cytosol)
   Genes: k141_118_flag_0_multi_1246_7054_len_50887_3 or k141_201_flag_0_multi_1844_3512_len_431985_111 or k141_201_flag_0_multi_1844_3512_len_431985_341 or k141_201_flag_0_multi_1844_3512_len_431985_342 or k141_53_flag_0_multi_1291_8251_len_177249_154

2. Acyl-CoA dehydrogenase (hexanoyl-CoA), EC 1.3.1.44
   H+ + Trans-Hex-2-enoyl-CoA + Nicotinamide adenine dinucleotide - reduced <-> Hexanoyl-CoA (n-C6:0CoA) + Nicotinamide adenine dinucleotide  (cytosol)
   Genes: k141_201_flag_0_multi_1844_3512_len_431985_341 or k141_201_flag_0_multi_1844_3512_len_431985_342

3. Acyl-CoA dehydrogenase (octanoyl-CoA), EC 1.3.99.3
   Nicotinamide adenine dinucleotide + Octanoyl-CoA (n-C8:0CoA) <-> H+ + Nicotinamide adenine dinucleotide - reduced + Trans-Oct-2-enoyl-CoA  (cytosol)
   Genes: k141_201_flag_0_multi_1844_3512_len_431985_341 or k141_201_flag_0_multi_1844_3512_len_431985_342

4. Fatty acid  CoA ligase  tetradecanoate
   ATP + Coenzyme A + Tetradecanoate (n-C14:0) -> AMP + Diphosphate + Tetradecanoyl-CoA (n-C14:0CoA)  (cytosol)
   Genes: k141_105_flag_0_multi_1470_8008_len_227983_199 or k141_115_flag_0_multi_1665_5843_len_100275_75 or k141_53_flag_0_multi_1291_8251_len_177249_155

5. Acyl-CoA dehydrogenase (tetradecanoyl-CoA), EC 1.3.99.3
   Nicotinamide adenine dinucleotide + Tetradecanoyl-CoA (n-C14:0CoA) <-> H+ + Nicotinamide adenine dinucleotide - reduced + Trans-Tetradec-2-enoyl-CoA  (cytosol)
   Genes: k141_201_flag_0_multi_1844_3512_len_431985_341 or k141_201_flag_0_multi_1844_3512_len_431985_342

Subsystem: Fatty Acid Degradation